Ubiquinone and other terpenoid-quinone biosynthesis in Listeria monocytogenes serotype 4b str. LL195
Subsystem of Path2Models BMID000000142225, a genome-scale metabolic model of Listeria monocytogenes serotype 4b str. LL195. It holds 13 reactions and 10 genes.
The model assigns no subsystems; reactions are grouped by the KEGG pathway of their KEGG reaction, so a group may be only a fragment of its pathway. Arrows are two-way because the pipeline did not curate directions.

- H2O + 1,4-dihydroxy-2-naphthoyl-CoA(4-) <-> H(+) + 4-(2'-carboxyphenyl)-4-oxobutyryl-CoA in the intracellular. 4-(2-carboxyphenyl)-4-oxobutanoyl-CoA dehydratase (cyclizing) (EC 4.1.3.36), encoded by BN389_17010.
- diphosphate(3-) + AMP + 4-(2'-carboxyphenyl)-4-oxobutyryl-CoA <-> CoA + 2-succinatobenzoate + ATP in the intracellular. O-Succinylbenzoate:CoA ligase (AMP-forming) (EC 6.2.1.26), encoded by BN389_17000.
- 2-succinatobenzoate + H2O <-> (1R,6R)-2-(3-carboxylatopropanoyl)-6-hydroxycyclohexa-2,4-diene-1-carboxylate in the intracellular. (1R,6R)-6-hydroxy-2-succinylcyclohexa-2,4-diene-1-carboxylate hydrolyase (2-succinylbenzoate-forming) (EC 4.2.1.113), encoded by BN389_24830.
- (1R,6R)-2-(3-carboxylatopropanoyl)-6-hydroxycyclohexa-2,4-diene-1-carboxylate + pyruvate <-> 2-succinyl-5-enolpyruvyl-6-hydroxy-3-cyclohexene-1-carboxylate in the intracellular. 2-succinyl-6-hydroxy-2,4-cyclohexadiene-1-carboxylate synthase (EC 4.2.99.20), encoded by BN389_17020.
- H(+) + 2-oxoglutarate + isochorismate(2-) <-> CO(2) + 2-succinyl-5-enolpyruvyl-6-hydroxy-3-cyclohexene-1-carboxylate in the intracellular. 2-succinyl-5-enolpyruvyl-6-hydroxy-3-cyclohexene-1-carboxylate synthase (EC 2.2.1.9), encoded by BN389_17030.
- 1,4-dihydroxy-2-naphthoate + all-trans-Octaprenyl diphosphate <-> diphosphate(3-) + CO(2) + 2-Demethylmenaquinone in the intracellular. all-trans-polyprenyl diphosphate:1,4-dihydroxy-2-naphthoate polyprenyltransferase (EC 2.5.1.74), encoded by BN389_17050.
- H(+) + S-adenosyl-L-homocysteine + Menaquinone <-> S-adenosyl-L-methionine + 2-Demethylmenaquinone in the intracellular. S-adenosyl-L-methione:demethylmenaquinone methyltransferase (EC 2.1.1.163), encoded by BN389_19560.
- H(+) + Phylloquinone + S-adenosyl-L-homocysteine <-> S-adenosyl-L-methionine + demethylphylloquinone in the intracellular. R06859 (EC 2.1.1.163), encoded by BN389_19560.
- 1,4-dihydroxy-2-naphthoate + Phytyl diphosphate <-> diphosphate(3-) + CO(2) + demethylphylloquinone in the intracellular. R06858 (EC 2.5.1.-), encoded by BN389_17050.
- S-adenosyl-L-homocysteine + 2-Polyprenyl-3-methyl-6-methoxy-1,4-benzoquinone <-> S-adenosyl-L-methionine + 2-Polyprenyl-6-methoxy-1,4-benzoquinone in the intracellular. R08774 (EC 2.1.1.201), encoded by BN389_19560.
- H(+) + S-adenosyl-L-homocysteine + 2-Octaprenyl-3-methyl-6-methoxy-1,4-benzoquinone <-> S-adenosyl-L-methionine + 6-methoxy-2-octaprenyl-1,4-benzoquinone in the intracellular. methyltransferase (EC 2.1.1.163, 2.1.1.201), encoded by BN389_19560.
- chorismate(2-) <-> isochorismate(2-) in the intracellular. chorismate hydroxymutase (EC 5.4.4.2, 5.4.99.6), encoded by BN389_17040.
- 2-oxoglutarate + L-tyrosine zwitterion <-> 3-(4-hydroxyphenyl)pyruvate + L-glutamate in the intracellular. L-tyrosine:2-oxoglutarate aminotransferase (EC 2.6.1.1, 2.6.1.5, 2.6.1.57, 2.6.1.9), encoded by BN389_19220 or BN389_19500.